One subsystem of Lactobacillus rhamnosus strain Lrh17 (Tjmoutinho/Lactobacillus), a genome-scale metabolic model of Lacticaseibacillus rhamnosus: 17 reactions and 29 genes.
The model file names no subsystems; reactions are grouped by the subsystem or pathway that their identifiers have in BiGG, VMH, KEGG or MetaCyc, so a group may be only a fragment of its pathway.

reaction | equation | compartment | EC | gene rule | PMID
D-Galactonate hydro-lyase | D-Galactonate → H2O + 2-Dehydro-3-deoxy-D-galactonate | cytosol | 4.2.1.6 | 47715_._165_._peg_._2422 or 47715_._165_._peg_._2422 | -
UDPglucose 4-epimerase | UDP-glucose ⇌ UDP-galactose | cytosol | 5.1.3.2 | 47715_._165_._peg_._2269 or 47715_._165_._peg_._621 | -
UDP-D-galactopyranose furanomutase | UDP-galactose ⇌ UDP-D-galacto-1,4-furanose | cytosol | 5.4.99.9 | 47715_._165_._peg_._1097 | -
UTP:alpha-D-galactose-1-phosphate uridylyltransferase | UTP + D-Galactose 1-phosphate ⇌ PPi + UDP-galactose | cytosol | 2.7.7.10 | 47715_._165_._peg_._622 | -
a-galactosidase (stachyose) | H2O + Stachyose → Galactose + Melitose | cytosol | 3.2.1.22 | 47715_._165_._peg_._1125 or 47715_._165_._peg_._985 | -
melibiose galactohydrolase | H2O + Melibiose ⇌ D-Glucose + Galactose | cytosol | 3.2.1.22 | 47715_._165_._peg_._1125 or 47715_._165_._peg_._985 | -
ATP:D-galactose 1-phosphotransferase | ATP + Galactose ⇌ ADP + H+ + D-Galactose 1-phosphate | cytosol | 2.7.1.6 | 47715_._165_._peg_._620 | -
Raffinose galactohydrolase | H2O + Melitose → Sucrose + Galactose | cytosol | 3.2.1.22 | 47715_._165_._peg_._1125 or 47715_._165_._peg_._985 | -
sucrose glucohydrolase | H2O + Sucrose → D-Glucose + D-Fructose | cytosol | 3.2.1.10, 3.2.1.20, 3.2.1.48 | 47715_._165_._peg_._2493 or (47715_._165_._peg_._2410 or 47715_._165_._peg_._2511 or 47715_._165_._peg_._58) or (47715_._165_._peg_._1636 or 47715_._165_._peg_._2398 or 47715_._165_._peg_._2434) | -
Lactose 6-phosphate 6-phosphogalactohydrolase | H2O + Lactose-6-phosphate → beta-D-Glucose + 6-Phospho-D-galactose | cytosol | 3.2.1.85 | 47715_._165_._peg_._617 or 47715_._165_._peg_._618 | -
D-Galactose 6-phosphate ketol-isomerase | 6-Phospho-D-galactose ⇌ D-Tagatose 6-phosphate | cytosol | 5.3.1.26 | 47715_._165_._peg_._634 or 47715_._165_._peg_._633 | -
UTP:D-Tagatose 6-phosphate 1-phosphotransferase | UTP + D-Tagatose 6-phosphate ⇌ UDP + H+ + D-Tagatose 1,6-biphosphate | cytosol | 2.7.1.11 | 47715_._165_._peg_._1506 | -
CTP:D-Tagatose 6-phosphate 1-phosphotransferase | CTP + D-Tagatose 6-phosphate ⇌ H+ + CDP + D-Tagatose 1,6-biphosphate | cytosol | 2.7.1.11 | 47715_._165_._peg_._1506 | -
ATP:D-tagatose-6-phosphate 1-phosphotransferase | ATP + D-Tagatose 6-phosphate ⇌ ADP + H+ + D-Tagatose 1,6-biphosphate | cytosol | 2.7.1.11, 2.7.1.144, 2.7.1.56 | ((47715_._165_._peg_._2071 or 47715_._165_._peg_._2875 or 47715_._165_._peg_._631) and 47715_._165_._peg_._2218) or 47715_._165_._peg_._1821 or 47715_._165_._peg_._1506 or 47715_._165_._peg_._620 | -
ITP:D-Tagatose 6-phosphate 1-phosphotransferase | ITP + D-Tagatose 6-phosphate ⇌ H+ + IDP + D-Tagatose 1,6-biphosphate | cytosol | 2.7.1.11 | 47715_._165_._peg_._1506 | -
D-tagatose 1,6-bisphosphate D-glyceraldehyde-3-phosphate-lyase (glycerone-phosphate-forming) | D-Tagatose 1,6-biphosphate ⇌ Glycerone-phosphate + Glyceraldehyde3-phosphate | cytosol | 4.1.2.40 | 47715_._165_._peg_._328 or 47715_._165_._peg_._333 or 47715_._165_._peg_._378 or 47715_._165_._peg_._632 | -
rxn03838 | H2O + Manninotriose → Galactose + Melibiose | cytosol | 3.2.1.22 | 47715_._165_._peg_._1125 or 47715_._165_._peg_._985 | -

Genes: 47715_._165_._peg_._1506, 47715_._165_._peg_._2071, 47715_._165_._peg_._2875, 47715_._165_._peg_._631, 47715_._165_._peg_._2218, 47715_._165_._peg_._1821, 47715_._165_._peg_._620, 47715_._165_._peg_._2422, 47715_._165_._peg_._2269, 47715_._165_._peg_._621, 47715_._165_._peg_._328, 47715_._165_._peg_._333, 47715_._165_._peg_._378, 47715_._165_._peg_._632, 47715_._165_._peg_._2493, 47715_._165_._peg_._2410, 47715_._165_._peg_._2511, 47715_._165_._peg_._58, 47715_._165_._peg_._1636, 47715_._165_._peg_._2398, 47715_._165_._peg_._2434, 47715_._165_._peg_._1097, 47715_._165_._peg_._634, 47715_._165_._peg_._633, 47715_._165_._peg_._1125, 47715_._165_._peg_._985, 47715_._165_._peg_._622, 47715_._165_._peg_._617, 47715_._165_._peg_._618

Subsystem: Galactose metabolism